filtered-Reactions.tbl (DriesClose/Validation-PaRMMoSaHN): siroheme biosynthesis
Organism: an organism or community that the file does not name
3 reactions and 1 gene.

reaction | equation | compartment | EC | gene rule | PMID
S-Adenosyl-L-methionine:uroporphyrin-III C-methyltransferase | 2 S-Adenosyl-L-methionine + UroporphyrinogenIII <-> H+ + 2 S-Adenosyl-homocysteine + Precorrin 2 | cytosol | 2.1.1.107 | OCPOBL_05740 | -
S-adenosyl-L-methionine:uroporphyrinogen-III C-methyltransferase | S-Adenosyl-L-methionine + UroporphyrinogenIII <-> H+ + S-Adenosyl-homocysteine + Precorrin 1 | cytosol | 2.1.1.107 | OCPOBL_05740 | -
S-adenosyl-L-methionine:precorrin-1 C-methyltransferase | S-Adenosyl-L-methionine + Precorrin 1 <-> S-Adenosyl-homocysteine + Precorrin 2 | cytosol | 2.1.1.107 | OCPOBL_05740 | -